De Novo Triacylglycerol Biosynthesis TG(15:0/18:1(9Z)/22:0) (SMP0017182, PW018057)

Organism: Homo sapiens
Category: Metabolite Pathway / Metabolic

Summary:
A triglyceride (TG, triacylglycerol, TAG, or triacylglyceride) is an ester derived from glycerol and three fatty acids. Triglycerides are the main constituents of body fat in humans and other animals, as well as vegetable fat. They are also present in the blood to enable the bidirectional transference of adipose fat and blood glucose from the liver, and are a major component of human skin oils. (Wikipedia) De novo biosynthesis of triglycerides is also known as the phosphatidic acid pathway, and it is mainly associated with the liver and adipose tissue. All membrane-localized enzymes are coloured dark green in the image. First, dihydroxyacetone phosphate (or glycerone phosphate) from glycolysis is used by the cytosolic enzyme glycerol-3-phosphate dehydrogenase [NAD(+)] to synthesize sn-glycerol 3-phosphate. Second, the mitochondrial outer membrane enzyme glycerol-3-phosphate acyltransferase esterifies an acyl-group to the sn-1 position of sn-glycerol 3-phosphate to form 1-acyl-sn-glycerol 3-phosphate (lysophosphatidic acid or LPA). The next three steps are localized to the endoplasmic reticulum membrane. The enzyme 1-acyl-sn-glycerol-3-phosphate acyltransferase converts LPA into phosphatidic acid (1,2-diacyl-sn-glycerol 3-phosphate) by esterifying an acyl-group to the sn-2 position of the glycerol backbone. Next, magnesium-dependent phosphatidate phosphatase catalyzes the conversion of phosphatidic acid into diacylglycerol. Last, the enzyme diacylglycerol O-acyltransferase synthesizes triacylglycerol from diacylglycerol and a fatty acyl-CoA.

Reactions:
1. NADH + Dihydroxyacetone phosphate + Hydrogen Ion => NAD + Glycerol 3-phosphate; catalyst: Glycerol-3-phosphate dehydrogenase [NAD(+)], cytoplasmic (GPD1)
2. Pentadecanoyl-CoA + Glycerol 3-phosphate => Coenzyme A + LPA(15:0/0:0); catalyst: Glycerol-3-phosphate acyltransferase 1, mitochondrial (GPAM)
3. Oleoyl-CoA + LPA(15:0/0:0) => Coenzyme A + PA(15:0/18:1(9Z)); catalyst: 1-acyl-sn-glycerol-3-phosphate acyltransferase alpha (AGPAT1)
4. Water + PA(15:0/18:1(9Z)) => DG(15:0/18:1(9Z)/0:0) + Phosphate; catalyst: Phosphatidate phosphatase LPIN1 (LPIN1)
5. DG(15:0/18:1(9Z)/0:0) + Docosanoyl-CoA => Coenzyme A + TG(15:0/18:1(9Z)/22:0); catalyst: Diacylglycerol O-acyltransferase 1 (DGAT1)

Linked pathways:
Glycolysis via Dihydroxyacetone phosphate

Proteins:
Glycerol-3-phosphate acyltransferase 1, mitochondrial (GPAM, Q9HCL2); Glycerol-3-phosphate dehydrogenase [NAD(+)], cytoplasmic (GPD1, P21695); 1-acyl-sn-glycerol-3-phosphate acyltransferase alpha (AGPAT1, Q99943); Diacylglycerol O-acyltransferase 1 (DGAT1, O75907); Phosphatidate phosphatase LPIN1 (LPIN1, Q14693)

Metabolites:
Coenzyme A; DG(15:0/18:1(9Z)/0:0); Dihydroxyacetone phosphate; Docosanoyl-CoA; Glycerol 3-phosphate; Hydrogen Ion; LPA(15:0/0:0); NAD; NADH; Oleoyl-CoA; PA(15:0/18:1(9Z)); Pentadecanoyl-CoA; Phosphate; TG(15:0/18:1(9Z)/22:0); Water

References:
PMID 18238778, PMID 21873652, PMID 16214399, PMID 8944226, PMID 24549054, PMID 7772607, PMID 14702039, PMID 17974005